Marinobacter-adhaerens-HP15-M9 (27410/course-materials): Oxidative Phosphorylation
Organism: Marinobacter adhaerens HP15
37 reactions and 55 genes.
The model file names no subsystems; reactions are grouped by the subsystem or pathway that their identifiers have in BiGG, VMH, KEGG or MetaCyc, so a group may be only a fragment of its pathway.

- ADP [cytosol] + Phosphate [cytosol] + 4 H+ [periplasm] => ATP [cytosol] + 3 H+ [cytosol] + H2O [cytosol]. ATP synthase (four protons for one ATP) (periplasm) (EC 3.6.3.14), encoded by KQ249_RS03220 [WP_049784506_1] or (atpA [WP_008172590_1] and atpG [WP_008172593_1] and atpD [WP_008172594_1]) or (KQ249_RS01700 [WP_008172587_1] and atpA [WP_008172590_1] and atpG [WP_008172593_1] and atpD [WP_008172594_1]) or (atpB [WP_008172580_1] and KQ249_RS01700 [WP_008172587_1] and KQ249_RS01695 [WP_008172588_1] and atpA [WP_008172590_1] and atpG [WP_008172593_1] and atpD [WP_008172594_1] and KQ249_RS01675 [WP_008172596_1] and atpE [WP_012138088_1]).
- 2 H+ [cytosol] + 0.5 O2 [cytosol] + Ubiquinol-8 [cytosol] => H2O [cytosol] + Ubiquinone-8 [cytosol] + 2 H+ [periplasm]. Cytochrome oxidase bd (ubiquinol-8: 2 protons) (periplasm), encoded by KQ249_RS12875 [WP_014577123_1] and cydB [WP_014577124_1].
- Formate [cytosol] + 3 H+ [cytosol] + Ubiquinone-8 [cytosol] => CO2 [cytosol] + Ubiquinol-8 [cytosol] + 2 H+ [extracellular space]. Formate dehydrogenase (quinone-8: 2 protons) (EC 1.2.2.1), encoded by KQ249_RS01460 [WP_041645808_1].
- 2 H+ [cytosol] + Ubiquinone-8 [cytosol] + Formate [periplasm] => Ubiquinol-8 [cytosol] + CO2 [periplasm] + H+ [periplasm]. Formate dehydrogenase (quinone-8) (periplasm), encoded by KQ249_RS03810 [WP_041645981_1].
- 2 H+ [cytosol] + Ubiquinone-8 [cytosol] + Formate [periplasm] => CO2 [cytosol] + Ubiquinol-8 [cytosol] + H+ [periplasm]. Formate dehydrogenase (quinone-8) (periplasm) (EC 1.2.2.1), encoded by KQ249_RS03810 [WP_041645981_1].
- Glycerol 3-phosphate + Ubiquinone-8 => Dihydroxyacetone phosphate + Ubiquinol-8 in the cytosol. Glycerol-3-phosphate dehydrogenase (ubiquinone-8), encoded by KQ249_RS12165 [WP_014576987_1] or glpD [WP_041645295_1].
- Ubiquinone-8 [cytosol] + D-Glucose [periplasm] + H2O [periplasm] => Ubiquinol-8 [cytosol] + D-Gluconate [periplasm] + H+ [periplasm]. Glucose dehydrogenase (ubiquinone-8 as acceptor) (periplasm), encoded by KQ249_RS08320 [WP_014576324_1].
- L-Lactate + Ubiquinone-8 => Pyruvate + Ubiquinol-8 in the cytosol. L-Lactate dehydrogenase (ubiquinone) (EC 1.1.2.3), encoded by KQ249_RS18515 [WP_014578140_1] and KQ249_RS18520 [WP_014578141_1] and KQ249_RS03665 [WP_014579196_1].
- 4 H+ [cytosol] + Nicotinamide adenine dinucleotide - reduced [cytosol] + Ubiquinone-8 [cytosol] => Nicotinamide adenine dinucleotide [cytosol] + Ubiquinol-8 [cytosol] + 3 H+ [extracellular space]. NADH dehydrogenase (ubiquinone-8 & 3 protons) (EC 1.6.5.3), encoded by KQ249_RS12280 [WP_014577007_1].
- 4 H+ [cytosol] + Nicotinamide adenine dinucleotide - reduced [cytosol] + Ubiquinone-8 [cytosol] => Nicotinamide adenine dinucleotide [cytosol] + Ubiquinol-8 [cytosol] + 3 H+ [periplasm]. NADH dehydrogenase (ubiquinone-8 & 3 protons) (periplasm) (EC 1.6.5.3), encoded by KQ249_RS12280 [WP_014577007_1].
- H+ + Nicotinamide adenine dinucleotide - reduced + Ubiquinone => Nicotinamide adenine dinucleotide + Ubiquinol in the cytosol. NADH2r, encoded by KQ249_RS12280 [WP_014577007_1].
- H+ + Nicotinamide adenine dinucleotide - reduced + Ubiquinone-8 => Nicotinamide adenine dinucleotide + Ubiquinol-8 in the cytosol. NADH dehydrogenase (ubiquinone-8 ), encoded by KQ249_RS12280 [WP_014577007_1] or KQ249_RS02440 [WP_014578953_1] or (KQ249_RS17010 [WP_014577864_1] and KQ249_RS03780 [WP_014579219_1]).
- H+ + Nicotinamide adenine dinucleotide phosphate - reduced + Ubiquinone-8 => Nicotinamide adenine dinucleotide phosphate + Ubiquinol-8 in the cytosol. NADPH Quinone Reductase (Ubiquinone-8), encoded by KQ249_RS12570 [WP_014577068_1] or KQ249_RS16830 [WP_014577835_1].
- Nicotinamide adenine dinucleotide + Nicotinamide adenine dinucleotide phosphate - reduced => Nicotinamide adenine dinucleotide - reduced + Nicotinamide adenine dinucleotide phosphate in the cytosol. NAD transhydrogenase (EC 1.6.1.3), encoded by sthA [WP_008175054_1] or KQ249_RS12450 [WP_014577040_1] or KQ249_RS01295 [WP_014578751_1].
- 5 H+ + 3 Nicotinamide adenine dinucleotide - reduced + Nitrite => 2 H2O + 3 Nicotinamide adenine dinucleotide + Ammonium in the cytosol. Nitrite Reductase (NADH) (EC 1.7.1.4), encoded by nirB [WP_014579000_1] and nirD [WP_041645905_1].
- H+ + Nicotinamide adenine dinucleotide phosphate - reduced + Ubiquinone => Nicotinamide adenine dinucleotide phosphate + Ubiquinol in the cytosol. QRr, encoded by WP_041646156.1.
- Ubiquinone-8 + Succinate => Fumarate + Ubiquinol-8 in the cytosol. Succinate dehydrogenase (irreversible), encoded by WP_081449869.1 or (KQ249_RS11770 [WP_008174383_1] and WP_081449869.1) or (sdhA [WP_008174382_1] and KQ249_RS11770 [WP_008174383_1] and sdhC [WP_014576924_1] and WP_081449869.1).
- Nicotinamide adenine dinucleotide - reduced [cytosol] + Nicotinamide adenine dinucleotide phosphate [cytosol] + 2 H+ [extracellular space] => 2 H+ [cytosol] + Nicotinamide adenine dinucleotide [cytosol] + Nicotinamide adenine dinucleotide phosphate - reduced [cytosol]. NAD(P) transhydrogenase (EC 1.6.1.1), encoded by KQ249_RS01295 [WP_014578751_1].
- Nicotinamide adenine dinucleotide - reduced [cytosol] + Nicotinamide adenine dinucleotide phosphate [cytosol] + 2 H+ [periplasm] => 2 H+ [cytosol] + Nicotinamide adenine dinucleotide [cytosol] + Nicotinamide adenine dinucleotide phosphate - reduced [cytosol]. NAD(P) transhydrogenase (periplasm) (EC 1.6.1.1), encoded by KQ249_RS01295 [WP_014578751_1].
- H+ + Nicotinamide adenine dinucleotide phosphate - reduced + Oxidized thioredoxin => Nicotinamide adenine dinucleotide phosphate + Reduced thioredoxin in the cytosol. Thioredoxin reductase (NADPH) (EC 1.8.1.9), encoded by WP_008174663.1 or trxB [WP_014577420_1] or ahpF [WP_014578771_1] or trxC [WP_041645465_1] or WP_158254281.1 or (trxA [WP_008169901_1] and trxB [WP_014577420_1]) or (trxB [WP_014577420_1] and WP_158254281.1).
- 0.5 O2 + 2 Ferrocytochrome c C42H53FeN8O6S2 => H2O + 2 Ferricytochrome c in the cytosol. CYO1b, encoded by (ccoN [WP_014577449_1] and ccoO [WP_014577450_1] and ccoP [WP_014577452_1]) or (ccoN [WP_014577449_1] and ccoO [WP_014577450_1] and KQ249_RS14670 [WP_014577451_1] and ccoP [WP_014577452_1]) or (KQ249_RS02155 [WP_014578902_1] and KQ249_RS02160 [WP_014578903_1] and coxB [WP_041645870_1] and ctaD [WP_041645872_1]).
- 2 H+ [cytosol] + Ubiquinol-8 [cytosol] + 2 Ferricytochrome c [cytosol] => Ubiquinone-8 [cytosol] + 2 H+ [periplasm] + 2 Ferrocytochrome c C42H53FeN8O6S2 [cytosol]. CYO1 KT, encoded by petA [WP_014576088_1] and KQ249_RS06860 [WP_014576089_1] and KQ249_RS06865 [WP_014576090_1].
- 2 H+ [cytosol] + Menaquinol 8 [cytosol] + 0.5 O2 [cytosol] => H2O [cytosol] + Menaquinone 8 [cytosol] + 2 H+ [periplasm]. Cytochrome oxidase bd (menaquinol-8: 2 protons) (periplasm), encoded by cydD [WP_014577125_1].
- 2 H+ [cytosol] + Menaquinone 8 [cytosol] + Formate [periplasm] => Menaquinol 8 [cytosol] + CO2 [periplasm] + H+ [periplasm]. Formate Dehydrogenase (menaquinone-8) (periplasm), encoded by KQ249_RS03810 [WP_041645981_1].
- 2 H+ [cytosol] + Menaquinone 8 [cytosol] + Formate [periplasm] => CO2 [cytosol] + Menaquinol 8 [cytosol] + H+ [periplasm]. Formate Dehydrogenase (menaquinone-8) (periplasm) (EC 1.2.2.1), encoded by KQ249_RS03810 [WP_041645981_1].
- Glycerol 3-phosphate + Menaquinone 8 => Dihydroxyacetone phosphate + Menaquinol 8 in the cytosol. Glycerol-3-phosphate dehydrogenase (menaquinone-8), encoded by KQ249_RS12165 [WP_014576987_1].
- L-Lactate + Menaquinone 8 => Menaquinol 8 + Pyruvate in the cytosol. L-Lactate dehydrogenase (menaquinone) (EC 1.1.2.3), encoded by KQ249_RS18515 [WP_014578140_1] and KQ249_RS18520 [WP_014578141_1] and KQ249_RS03665 [WP_014579196_1].
- H+ + Menaquinone 8 + Nicotinamide adenine dinucleotide - reduced => Menaquinol 8 + Nicotinamide adenine dinucleotide in the cytosol. NADH dehydrogenase (menaquinone-8 & 0 protons), encoded by KQ249_RS12280 [WP_014577007_1] or wrbA [WP_014578220_1] or KQ249_RS02440 [WP_014578953_1] or (KQ249_RS17010 [WP_014577864_1] and KQ249_RS03780 [WP_014579219_1]).
- 4 H+ [cytosol] + Menaquinone 8 [cytosol] + Nicotinamide adenine dinucleotide - reduced [cytosol] => Menaquinol 8 [cytosol] + Nicotinamide adenine dinucleotide [cytosol] + 3 H+ [periplasm]. NADH dehydrogenase (menaquinone-8 & 3 protons) (periplasm) (EC 1.6.5.3), encoded by KQ249_RS12035 [WP_014576963_1] or KQ249_RS12280 [WP_014577007_1].
- 3 H+ [cytosol] + Menaquinone 8 [cytosol] + Nicotinamide adenine dinucleotide - reduced [cytosol] => Menaquinol 8 [cytosol] + Nicotinamide adenine dinucleotide [cytosol] + 2 H+ [extracellular space]. NADH dehydrogenase (menaquinone-8 & 2 protons) (EC 1.6.5.3), encoded by KQ249_RS12280 [WP_014577007_1] or (KQ249_RS17010 [WP_014577864_1] and KQ249_RS03780 [WP_014579219_1]).
- H+ + Menaquinone 8 + Nicotinamide adenine dinucleotide phosphate - reduced => Menaquinol 8 + Nicotinamide adenine dinucleotide phosphate in the cytosol. NADPH Quinone Reductase (Menaquinone-8), encoded by KQ249_RS12570 [WP_014577068_1] or wrbA [WP_014578220_1].
- 2-Demethylmenaquinone 8 + Glycerol 3-phosphate => 2-Demethylmenaquinol 8 + Dihydroxyacetone phosphate in the cytosol. Glycerol-3-phosphate dehydrogenase (demethylmenaquinone-8) (EC 1.1.99.5), encoded by KQ249_RS12165 [WP_014576987_1].
- 2-Demethylmenaquinol 8 [cytosol] + H+ [extracellular space] + Trimethylamine N-oxide [extracellular space] => 2-Demethylmenaquinone 8 [cytosol] + H2O [extracellular space] + Trimethylamine [extracellular space]. Trimethylamine N-oxide reductase (demethylmenaquinol 8), no gene assigned.
- 2-Demethylmenaquinone 8 [cytosol] + 4 H+ [cytosol] + Nicotinamide adenine dinucleotide - reduced [cytosol] => 2-Demethylmenaquinol 8 [cytosol] + Nicotinamide adenine dinucleotide [cytosol] + 3 H+ [periplasm]. NADH dehydrogenase (demethylmenaquinone-8 & 3 protons) (periplasm) (EC 1.6.5.3), encoded by KQ249_RS12280 [WP_014577007_1].
- 2-Demethylmenaquinone 8 [cytosol] + 3.8 H+ [cytosol] + Nicotinamide adenine dinucleotide - reduced [cytosol] => 2-Demethylmenaquinol 8 [cytosol] + Nicotinamide adenine dinucleotide [cytosol] + 2.8 H+ [extracellular space]. NADH dehydrogenase (demethylmenaquinone-8 & 2.8 protons) (EC 1.6.5.3), encoded by KQ249_RS12280 [WP_014577007_1] or (KQ249_RS17010 [WP_014577864_1] and KQ249_RS03780 [WP_014579219_1]).
- 2-Demethylmenaquinone 8 + H+ + Nicotinamide adenine dinucleotide - reduced => 2-Demethylmenaquinol 8 + Nicotinamide adenine dinucleotide in the cytosol. NADH dehydrogenase (demethylmenaquinone-8 & 0 protons), encoded by KQ249_RS12280 [WP_014577007_1] or KQ249_RS02440 [WP_014578953_1] or (KQ249_RS17010 [WP_014577864_1] and KQ249_RS03780 [WP_014579219_1]).
- 2-Demethylmenaquinone 8 + H+ + Nicotinamide adenine dinucleotide phosphate - reduced => 2-Demethylmenaquinol 8 + Nicotinamide adenine dinucleotide phosphate in the cytosol. NADPH Quinone Reductase (2-Demethylmenaquinone-8), encoded by KQ249_RS12570 [WP_014577068_1].